One subsystem of Salmonella_typhimurium_LT2_SEED_model (yw595/SEED), a genome-scale metabolic model of Salmonella enterica subsp. enterica serovar Typhimurium str. LT2: 12 reactions and 12 genes.

1. ATP:D-ribose-5-phosphate pyrophosphotransferase, EC 2.7.6.1
   ATP + ribose-5-phosphate ⇌ AMP + PRPP  (cytosol)
   Genes: peg.1721

2. 5-Phosphoribosylamine:pyrophosphate phosphoribosyltransferase, EC 2.4.2.14
   H2O + L-Glutamine + PRPP → PPi + L-Glutamate + 5-Phosphoribosylamine  (cytosol)
   Genes: peg.2285

3. 5-Phospho-D-ribosylamine:glycine ligase (ADP-forming), EC 6.3.4.13
   ATP + Glycine + 5-Phosphoribosylamine → ADP + Phosphate + H+ + GAR  (cytosol)
   Genes: peg.4017

4. glycinamide ribonucleotide transformylase, EC 2.1.2.-
   ATP + Formate + GAR → ADP + Phosphate + H+ + N-Formyl-GAR  (cytosol)
   Genes: peg.1823

5. 5'-Phosphoribosylformylglycinamide:L-glutamine amido-ligase, EC 6.3.5.3
   H2O + ATP + L-Glutamine + N-Formyl-GAR → ADP + Phosphate + L-Glutamate + H+ + 5'-Phosphoribosylformylglycinamidine  (cytosol)
   Genes: peg.2479

6. 2-(Formamido)-N1-(5-phosphoribosyl)acetamidine cyclo-ligase, EC 6.3.3.1
   ATP + 5'-Phosphoribosylformylglycinamidine ⇌ ADP + Phosphate + H+ + AIR  (cytosol)
   Genes: peg.2415

7. 10-Formyltetrahydrofolate:5'-phosphoribosylglycinamide, EC 2.1.2.2
   10-Formyltetrahydrofolate + GAR ⇌ H+ + Tetrahydrofolate + N-Formyl-GAR  (cytosol)
   Genes: peg.2416

8. 10-Formyltetrahydrofolate:5'-phosphoribosyl-5-amino-4-, EC 2.1.2.3
   10-Formyltetrahydrofolate + AICAR ⇌ Tetrahydrofolate + FAICAR  (cytosol)
   Genes: peg.4018

9. IMP 1,2-hydrolase (decyclizing), EC 2.1.2.3, 3.5.4.10
   H2O + IMP ⇌ FAICAR  (cytosol)
   Genes: peg.4018

10. 1-(5-Phospho-D-ribosyl)-5-amino-4-imidazolecarboxylate carboxy-lyase, EC 4.1.1.21
   H+ + 5'-Phosphoribosyl-4-carboxy-5-aminoimidazole → CO2 + AIR  (cytosol)
   Genes: peg.518 and peg.519

11. 1-(5-Phosphoribosyl)-5-amino-4-carboxyimidazole:L-aspartate ligase, EC 6.3.2.6
   ATP + L-Aspartate + 5'-Phosphoribosyl-4-carboxy-5-aminoimidazole → ADP + Phosphate + 2 H+ + SAICAR  (cytosol)
   Genes: peg.2403

12. 1-(5'-Phosphoribosyl)-5-amino-4-(N-succinocarboxamide)-imidazole, EC 4.3.2.2
   SAICAR ⇌ Fumarate + AICAR  (cytosol)
   Genes: peg.1193

Subsystem: De Novo Purine Biosynthesis